One subsystem of SRR9220433.asm1 (Gibbons-Lab/2021_microbiome_course_data), a genome-scale metabolic model of an organism or community that the file does not name: 399 reactions and 325 genes (part 3 of 3).
The model file names no subsystems; reactions are grouped by the subsystem or pathway that their identifiers have in BiGG, VMH, KEGG or MetaCyc, so a group may be only a fragment of its pathway.

- ATP [cytosol] + H2O [cytosol] + Phosphatidylglycerophosphate (dihexadecanoyl, n-C16:0) [cytosol] → ADP [cytosol] + H+ [cytosol] + Phosphatidylglycerophosphate (dihexadecanoyl, n-C16:0) [periplasm] + Phosphate [cytosol]. Phosphatidylglycerophosphate transport via ABC system (n-C16:0, periplasm), encoded by k141_113_47. MetaNetX MNXR102553.
- ATP [cytosol] + H2O [cytosol] + Phosphatidylglycerophosphate (dihexadec-9-enoyl, n-C16:1) [cytosol] → ADP [cytosol] + H+ [cytosol] + Phosphatidylglycerophosphate (dihexadec-9-enoyl, n-C16:1) [periplasm] + Phosphate [cytosol]. Phosphatidylglycerophosphate transport via ABC system (n-C16:1, periplasm), encoded by k141_113_47. MetaNetX MNXR102554.
- ATP [cytosol] + H2O [cytosol] + Phosphatidylglycerophosphate (dioctadecanoyl, n-C18:0) [cytosol] → ADP [cytosol] + H+ [cytosol] + Phosphatidylglycerophosphate (dioctadecanoyl, n-C18:0) [periplasm] + Phosphate [cytosol]. Phosphatidylglycerophosphate transport via ABC system (n-C18:0, periplasm), encoded by k141_113_47. MetaNetX MNXR102555.
- ATP [cytosol] + H2O [cytosol] + Phosphatidylglycerophosphate (dioctadec-11-enoyl, n-C18:1) [cytosol] → ADP [cytosol] + H+ [cytosol] + Phosphatidylglycerophosphate (dioctadec-11-enoyl, n-C18:1) [periplasm] + Phosphate [cytosol]. Phosphatidylglycerophosphate transport via ABC system (n-C18:1, periplasm), encoded by k141_113_47. MetaNetX MNXR102558.
- 3 Sodium [periplasm] + Phosphate [periplasm] → 3 Sodium [cytosol] + Phosphate [cytosol]. Phosphate transport in via three Na+ symporter (periplasm), encoded by k141_66_151. MetaNetX MNXR102874.
- Sodium [periplasm] + (R)-Pantothenate [periplasm] → Sodium [cytosol] + (R)-Pantothenate [cytosol]. Pantothenate sodium symporter (periplasm), encoded by k141_77_16. Rhea 29927, 29928; MetaNetX MNXR103054.
- Propanal [cytosol] ⇌ Propanal [periplasm]. Propanal transport via channel (periplasm), no gene assigned. MetaNetX MNXR103071.
- H+ [periplasm] + Propionate (n-C3:0) [periplasm] → H+ [cytosol] + Propionate (n-C3:0) [cytosol]. H+/Propionate symporter (periplasm), encoded by k141_66_98. MetaNetX MNXR103092.
- Sodium [periplasm] + Propionate (n-C3:0) [periplasm] → Sodium [cytosol] + Propionate (n-C3:0) [cytosol]. Na+/Propionate symporter (periplasm), encoded by k141_31_8 or k141_66_98. MetaNetX MNXR103093.
- H+ [periplasm] + Phenylpropanoate [periplasm] → H+ [cytosol] + Phenylpropanoate [cytosol]. 3-phenylpropionate transport via proton symport, reversible (periplasm), encoded by k141_112_274. MetaNetX MNXR103135.
- ATP [cytosol] + H2O [cytosol] + L-Prolinylglycine [periplasm] → ADP [cytosol] + H+ [cytosol] + Phosphate [cytosol] + L-Prolinylglycine [cytosol]. L-Prolinylglycine (Pro-Gly) transport via ABC system (periplasm), encoded by k141_93_58 and k141_93_59 and k141_93_60 and k141_93_61 and k141_93_62. MetaNetX MNXR103190.
- ATP [cytosol] + H2O [cytosol] + L-Proline [periplasm] → ADP [cytosol] + H+ [cytosol] + Phosphate [cytosol] + L-Proline [cytosol]. L-proline transport via ABC system (periplasm), encoded by k141_102_489 or (k141_34_122 and k141_34_123) or (k141_102_487 and k141_102_488 and k141_102_489) or (k141_27_80 and k141_27_81 and k141_27_82) or (k141_77_2 and k141_77_3 and k141_77_4 and k141_77_5). Rhea 29815, 29816; MetaNetX MNXR103210.
- H+ [periplasm] + L-Proline [periplasm] → H+ [cytosol] + L-Proline [cytosol]. L-proline reversible transport via proton symport (periplasm), encoded by k141_123_95 or k141_66_53. Rhea 28963, 28964; MetaNetX MNXR103211.
- Sodium [periplasm] + L-Proline [periplasm] → Sodium [cytosol] + L-Proline [cytosol]. Na+/Proline-L symporter (periplasm), encoded by k141_31_8. Rhea 28967, 28968; MetaNetX MNXR103197.
- Pseudouridine [periplasm] → Pseudouridine [cytosol]. Pseudouridine transport via permease, encoded by k141_34_88.
- ATP [cytosol] + H2O [cytosol] + Putrescine [periplasm] → ADP [cytosol] + H+ [cytosol] + Phosphate [cytosol] + Putrescine [cytosol]. Putrescine transport via ABC system (periplasm) (EC 3.6.3.31), encoded by k141_95_38 or (k141_59_31 and k141_74_100) or (k141_95_37 and k141_95_38) or (k141_95_37 and k141_95_38 and k141_95_40) or (k141_59_30 and k141_59_31 and k141_59_32 and k141_59_33) or (k141_74_100 and k141_74_97 and k141_74_98 and k141_74_99) or (k141_95_37 and k141_95_38 and k141_95_39 and k141_95_40). Rhea 29995, 29996; MetaNetX MNXR103338.
- Ornithine [cytosol] + Putrescine [periplasm] ⇌ Ornithine [periplasm] + Putrescine [cytosol]. Putrescine/ornithine antiporter (periplasm), encoded by k141_66_48. Rhea 28827, 28828; MetaNetX MNXR103336.
- L-Arginine [periplasm] + Ornithine [cytosol] ⇌ L-Arginine [cytosol] + Ornithine [periplasm]. Arginine/ornithine antiporter (periplasm), encoded by k141_42_365. Rhea 34991, 34992; MetaNetX MNXR95946.
- Agmatine [cytosol] + L-Arginine [periplasm] ⇌ Agmatine [periplasm] + L-Arginine [cytosol]. Arginine/agmatine antiport (periplasm), encoded by k141_66_48. Rhea 29651, 29652; MetaNetX MNXR95938.
- L-Arginine [cytosol] + H+ [periplasm] → L-Arginine [periplasm] + H+ [cytosol]. L-arginine transport out via proton antiport (cytoplasm to periplasm), encoded by k141_102_231. MetaNetX MNXR95954.
- L-Arginine [periplasm] + ATP [cytosol] + H2O [cytosol] → ADP [cytosol] + L-Arginine [cytosol] + H+ [cytosol] + Phosphate [cytosol]. L-arginine transport via ABC system (periplasm) (EC 3.6.3.21), encoded by (k141_42_57 and k141_77_2) or (k141_112_56 and k141_112_57 and k141_112_58) or (k141_112_56 and k141_112_57 and k141_112_58 and k141_112_60) or (k141_59_20 and k141_59_21 and k141_59_22 and k141_59_23) or (k141_77_2 and k141_77_3 and k141_77_4 and k141_77_5) or (k141_59_20 and k141_59_21 and k141_59_22 and k141_59_23 and k141_59_24). Rhea 29879, 29880; MetaNetX MNXR95952.
- L-Arginine [periplasm] + H+ [periplasm] → L-Arginine [cytosol] + H+ [cytosol]. L lysine transport in via proton symport  periplasm, encoded by k141_34_96.
- ATP [cytosol] + H2O [cytosol] + Ornithine [periplasm] → ADP [cytosol] + H+ [cytosol] + Ornithine [cytosol] + Phosphate [cytosol]. Ornithine transport via ABC system (periplasm) (EC 3.6.3.21), encoded by (k141_112_56 and k141_112_57 and k141_112_58) or (k141_112_56 and k141_112_57 and k141_112_58 and k141_112_60) or (k141_112_56 and k141_112_57 and k141_112_58 and k141_59_24). Rhea 29883, 29884; MetaNetX MNXR102222.
- H+ [periplasm] + Putrescine [periplasm] → H+ [cytosol] + Putrescine [cytosol]. Putrescine transport in via proton symport, encoded by k141_25_134 or k141_34_230 or k141_66_48. Rhea 28891, 28892; MetaNetX MNXR103340.
- Pyridoxamine [periplasm] → Pyridoxamine [cytosol]. Pyridoxamine import, no gene assigned. Rhea 28466, 28467; MetaNetX MNXR103358.
- Pyridoxine [periplasm] → Pyridoxine [cytosol]. Pyridoxine import, no gene assigned. Rhea 28470, 28471; MetaNetX MNXR103364.
- Pyridoxal [periplasm] → Pyridoxal [cytosol]. Pyridoxal import, no gene assigned. Rhea 28462, 28463; MetaNetX MNXR103370.
- H+ [periplasm] + Pyruvate [periplasm] → H+ [cytosol] + Pyruvate [cytosol]. Pyruvate reversible transport via proton symport (periplasm), encoded by k141_66_98. MetaNetX MNXR103385.
- Sodium [periplasm] + Pyruvate [periplasm] → Sodium [cytosol] + Pyruvate [cytosol]. Pyruvate transport via sodium symport, encoded by k141_66_98. MetaNetX MNXR103387.
- P-methyltoluene [periplasm] → P-methyltoluene [cytosol]. P methyltoluene passive diffusion, no gene assigned. MetaNetX MNXR103388.
- H+ [periplasm] + Quinate [periplasm] → H+ [cytosol] + Quinate [cytosol]. Quinateproton symport transport, encoded by k141_34_245. MetaNetX MNXR103399.
- ATP [cytosol] + H2O [cytosol] + D-Ribose [periplasm] → ADP [cytosol] + H+ [cytosol] + Phosphate [cytosol] + D-Ribose [cytosol]. D-ribose transport via ABC system (periplasm) (EC 3.6.3.17), encoded by k141_34_103 or (k141_104_24 and k141_104_25 and k141_104_26) or (k141_104_24 and k141_104_26 and k141_104_27) or (k141_112_285 and k141_76_5 and k141_76_6) or (k141_66_75 and k141_66_76 and k141_66_77) or (k141_76_6 and k141_76_7 and k141_76_8) or (k141_104_24 and k141_104_25 and k141_104_26 and k141_104_27) or (k141_76_5 and k141_76_6 and k141_76_7 and k141_76_8). Rhea 29903, 29904; MetaNetX MNXR104034.
- H+ [periplasm] + L-Rhamnose [periplasm] → H+ [cytosol] + L-Rhamnose [cytosol]. L-rhamnose transport via proton symport (periplasm), encoded by k141_92_38. Rhea 29947, 29948; MetaNetX MNXR104041.
- ATP [cytosol] + H2O [cytosol] + Salmochelin-S4 [cytosol] → ADP [cytosol] + H+ [cytosol] + Phosphate [cytosol] + Salmochelin-S4 [periplasm]. Salmochelin S4 transport via ABC system periplasm, encoded by k141_113_47 or k141_123_46. MetaNetX MNXR104260.
- H+ [periplasm] + Shikimate [periplasm] → H+ [cytosol] + Shikimate [cytosol]. Shikimate transport in via proton symport (periplasm), encoded by k141_34_245. Rhea 28971, 28972; MetaNetX MNXR104393.
- ATP [cytosol] + H2O [cytosol] + Sulfite [periplasm] → ADP [cytosol] + H+ [cytosol] + Phosphate [cytosol] + Sulfite [cytosol]. Sulfite transport via ABC system (periplasm), encoded by k141_112_147 and k141_112_148 and k141_112_149 and k141_92_48. MetaNetX MNXR104458.
- Sodium [periplasm] + Sulfate [periplasm] → Sodium [cytosol] + Sulfate [cytosol]. Sulfate transport via sodium symport, encoded by k141_112_42.
- ATP [cytosol] + H2O [cytosol] + Sulfoacetate [periplasm] → ADP [cytosol] + H+ [cytosol] + Phosphate [cytosol] + Sulfoacetate [cytosol]. Sulfoacetate transport via ABC system (periplasm), encoded by k141_123_127 or k141_31_72 or (k141_123_126 and k141_123_127) or (k141_31_72 and k141_31_75) or (k141_123_126 and k141_123_127 and k141_123_128) or (k141_31_72 and k141_31_74 and k141_31_75). MetaNetX MNXR104645.
- 3 H+ [periplasm] + D-tartrate [periplasm] → 3 H+ [cytosol] + D-tartrate [cytosol]. D-tartrate transport via proton symport (3 H) (periplasm), encoded by k141_66_40. MetaNetX MNXR104725.
- ATP [cytosol] + H2O [cytosol] + Taurine [periplasm] → ADP [cytosol] + H+ [cytosol] + Phosphate [cytosol] + Taurine [cytosol]. Taurine transport via ABC system (periplasm) (EC 3.6.3.36), encoded by k141_123_127 or (k141_123_126 and k141_123_127) or (k141_123_126 and k141_123_127 and k141_123_128) or (k141_31_72 and k141_31_74 and k141_31_75). Rhea 14613, 14614; MetaNetX MNXR104732.
- Thiocyanate [periplasm] ⇌ Thiocyanate [cytosol]. Thiocyanate transport via diffusion  periplasm to periplasm, spontaneous (no gene).
- H+ [periplasm] + Thymidine [periplasm] → H+ [cytosol] + Thymidine [cytosol]. Thymidine transport in via proton symport (periplasm), encoded by k141_102_182 or k141_112_128. Rhea 29955, 29956; MetaNetX MNXR104818.
- ATP [cytosol] + H2O [cytosol] + Thiamin [periplasm] → ADP [cytosol] + H+ [cytosol] + Phosphate [cytosol] + Thiamin [cytosol]. Thiamine transport via ABC system (periplasm), encoded by k141_45_92 and k141_45_93 and k141_45_94. MetaNetX MNXR138862.
- H+ [periplasm] + Thymine [periplasm] → H+ [cytosol] + Thymine [cytosol]. Thymine transport out via proton antiport  periplasm, encoded by k141_58_35.
- 2 4 6 Trinitrotoluene [periplasm] → 2 4 6 Trinitrotoluene [cytosol]. Trinitrotoluene transport via diffusion  periplasm to cytosol  irreversible, no gene assigned.
- H+ [periplasm] + Tetracycline [periplasm] → H+ [cytosol] + Tetracycline [cytosol]. Tetracycline transport, no gene assigned.
- H+ [periplasm] + Urate [periplasm] → H+ [cytosol] + Urate [cytosol]. Uric acid transporter, encoded by k141_102_268.
- H+ [periplasm] + Uracil [periplasm] → H+ [cytosol] + Uracil [cytosol]. Uracil transport in via proton symport (periplasm), encoded by k141_102_268 or k141_112_231 or k141_31_18 or k141_62_70. Rhea 29239, 29240; MetaNetX MNXR105148.
- Urea [periplasm] ⇌ Urea [cytosol]. Urea transport via facilitate diffusion (periplasm), encoded by k141_92_58. Rhea 32799, 32800; MetaNetX MNXR105156.
- H+ [periplasm] + Uridine [periplasm] → H+ [cytosol] + Uridine [cytosol]. Uridine transport in via proton symport (periplasm), encoded by k141_102_182 or k141_112_128. Rhea 29951, 29952; MetaNetX MNXR105166.
- H+ [periplasm] + Xanthine [periplasm] → H+ [cytosol] + Xanthine [cytosol]. Xanthine transport in via proton symport (periplasm), encoded by k141_102_268 or k141_102_273 or k141_112_231 or k141_62_70. Rhea 29663, 29664; MetaNetX MNXR105227.
- H+ [periplasm] + Xanthosine [periplasm] → H+ [cytosol] + Xanthosine [cytosol]. Xanthosine transport via proton symport (periplasm), encoded by k141_102_182. Rhea 28939, 28940; MetaNetX MNXR105246.
- H+ [periplasm] + L-Xylulose [periplasm] → H+ [cytosol] + L-Xylulose [cytosol]. L-xylulose transport in via proton symport (periplasm), encoded by k141_93_24 and k141_93_25 and k141_93_26. MetaNetX MNXR138930.
- ATP [cytosol] + H2O [cytosol] + D-Xylose [periplasm] → ADP [cytosol] + H+ [cytosol] + Phosphate [cytosol] + D-Xylose [cytosol]. D-xylose transport via ABC system (periplasm), encoded by k141_93_35 and k141_93_36 and k141_93_37. Rhea 29899, 29900; MetaNetX MNXR105268.
- H+ [periplasm] + D-Xylose [periplasm] → H+ [cytosol] + D-Xylose [cytosol]. D-xylose transport in via proton symport (periplasm), encoded by k141_102_206 or k141_102_329 or k141_62_73. Rhea 28959, 28960; MetaNetX MNXR105271.
- 4-Hydroxybenzoate [cytosol] + H+ [periplasm] → 4-Hydroxybenzoate [periplasm] + H+ [cytosol]. 4-hydroxybenzoate transport out via antiporter, encoded by k141_77_32 and k141_77_33.
- 4-Hydroxybenzoate [periplasm] + H+ [periplasm] → 4-Hydroxybenzoate [cytosol] + H+ [cytosol]. UHBZ1t LPAREN pp RPAREN, encoded by k141_123_136. MetaNetX MNXR105109.
- ATP [cytosol] + H2O [cytosol] + (2R,4S)-2-methyl-2,3,3,4-tetrahydroxytetrahydrofuran [periplasm] → ADP [cytosol] + H+ [cytosol] + (2R,4S)-2-methyl-2,3,3,4-tetrahydroxytetrahydrofuran [cytosol] + Phosphate [cytosol]. Autoinducer-2 ABC transporter, encoded by k141_49_31 and k141_49_32 and k141_49_33 and k141_49_34.
- (2R,4S)-2-methyl-2,3,3,4-tetrahydroxytetrahydrofuran [cytosol] → (2R,4S)-2-methyl-2,3,3,4-tetrahydroxytetrahydrofuran [periplasm]. Quorum signal AI-2 exporter, encoded by k141_42_369.
- L-Alanine [periplasm] + ATP [cytosol] + H2O [cytosol] → ADP [cytosol] + L-Alanine [cytosol] + H+ [cytosol] + Phosphate [cytosol]. L-alanine transport via ABC system (periplasm), encoded by (k141_27_80 and k141_27_81 and k141_27_82) or (k141_27_76 and k141_27_79 and k141_27_80 and k141_27_81 and k141_27_82) or (k141_27_78 and k141_27_79 and k141_27_80 and k141_27_81 and k141_27_82). MetaNetX MNXR95703.
- L-Alanine [cytosol] → L-Alanine [periplasm]. L-alanine export via facilited diffusion, encoded by k141_102_498.
- L-Alanine [periplasm] + H+ [periplasm] → L-Alanine [cytosol] + H+ [cytosol]. L-alanine transport in via proton symport (periplasm), encoded by k141_104_4 or k141_56_2 or k141_66_32. Rhea 29443, 29444; MetaNetX MNXR95704.
- L-Alanine [periplasm] + Sodium [periplasm] → L-Alanine [cytosol] + Sodium [cytosol]. L-alanine transport in via sodium symport (periplasm), encoded by k141_45_35. Rhea 29283, 29284; MetaNetX MNXR95692.
- L-Arabinose [periplasm] + ATP [cytosol] + H2O [cytosol] → ADP [cytosol] + L-Arabinose [cytosol] + H+ [cytosol] + Phosphate [cytosol]. L-arabinose transport via ABC system (periplasm) (EC 3.6.3.17), encoded by k141_42_71 and k141_42_72 and k141_42_73. MetaNetX MNXR95935.
- L-Arabinose [cytosol] + H+ [periplasm] → L-Arabinose [periplasm] + H+ [cytosol]. L-arabinose transport via proton antiport (periplasm), encoded by k141_49_19. MetaNetX MNXR95937.
- L-Arabinose [periplasm] + H+ [periplasm] → L-Arabinose [cytosol] + H+ [cytosol]. L-arabinose transport via proton symport (periplasm), encoded by k141_102_329. MetaNetX MNXR95936.
- 1,5-Diaminopentane [cytosol] + H+ [periplasm] + L-Lysine [periplasm] → 1,5-Diaminopentane [periplasm] + H+ [cytosol] + L-Lysine [cytosol]. Lysine/Cadaverine antiporter (periplasm), encoded by k141_66_30. MetaNetX MNXR96445.
- H+ [periplasm] + L-Lysine [cytosol] → H+ [cytosol] + L-Lysine [periplasm]. L-lysine transport out via proton antiport (cytoplasm to periplasm), encoded by k141_102_231 or k141_59_9. MetaNetX MNXR101267.
- ATP [cytosol] + H2O [cytosol] + L-Lysine [periplasm] → ADP [cytosol] + H+ [cytosol] + L-Lysine [cytosol] + Phosphate [cytosol]. L-lysine transport via ABC system (periplasm) (EC 3.6.3.21), encoded by (k141_42_57 and k141_77_2) or (k141_112_56 and k141_112_57 and k141_112_58) or (k141_112_56 and k141_112_57 and k141_112_58 and k141_112_60) or (k141_112_56 and k141_112_57 and k141_112_58 and k141_59_24) or (k141_112_58 and k141_112_60 and k141_59_23 and k141_77_2). Rhea 29887, 29888; MetaNetX MNXR101265.
- H+ [periplasm] + L-Lysine [periplasm] → H+ [cytosol] + L-Lysine [cytosol]. L-lysine transport in via proton symport (periplasm), encoded by k141_34_96. Rhea 28911, 28912; MetaNetX MNXR101266.
- Cadmium [cytosol] + H+ [periplasm] + Potassium [periplasm] → Cadmium [periplasm] + H+ [cytosol] + Potassium [cytosol]. Cadmium (Cd+2) transport out via proton antiport (periplasm), encoded by k141_51_85 or k141_6_14 or (k141_6_14 and k141_92_45). MetaNetX MNXR96498.
- Potassium [cytosol] + Ammonium [periplasm] → Potassium [periplasm] + Ammonium [cytosol]. Ammonium transport out via K+ antiport (periplasm), encoded by k141_123_43. MetaNetX MNXR101952.
- Co2+ [cytosol] + H+ [periplasm] + Potassium [periplasm] → Co2+ [periplasm] + H+ [cytosol] + Potassium [cytosol]. Cobalt transport out via proton antiporter (periplasm), encoded by k141_51_85 or k141_6_14 or (k141_6_14 and k141_92_45). MetaNetX MNXR96822.
- Fe2+ [cytosol] + H+ [periplasm] + Potassium [periplasm] → Fe2+ [periplasm] + H+ [cytosol] + Potassium [cytosol]. Iron(II) transport out via antiport (periplasm), encoded by k141_6_14 or (k141_6_14 and k141_92_45). MetaNetX MNXR99507.
- Fe2+ [periplasm] + GTP [cytosol] + H2O [cytosol] → Fe2+ [cytosol] + GDP [cytosol] + H+ [cytosol] + Phosphate [cytosol]. Iron (II) transport via ABC system (GTP) (periplasm), encoded by k141_27_130. MetaNetX MNXR99502.
- ATP [cytosol] + H2O [cytosol] + Potassium [periplasm] → ADP [cytosol] + H+ [periplasm] + Potassium [cytosol] + Phosphate [cytosol]. H+/K+ gastric/non-gastric P-ATPase and ABC ATPase (periplasm) (EC 3.6.3.10, 3.6.3.12), encoded by k141_51_33 and k141_51_34 and k141_51_35. Rhea 16777, 16778; MetaNetX MNXR100657.
- H+ [periplasm] + Potassium [periplasm] + Nickel [cytosol] → H+ [cytosol] + Potassium [cytosol] + Nickel [periplasm]. Nickel transport out via antiport (periplasm), encoded by k141_51_85 or k141_6_14 or (k141_6_14 and k141_92_45). MetaNetX MNXR101957.
- H+ [periplasm] + Potassium [periplasm] + Zinc [cytosol] → H+ [cytosol] + Potassium [cytosol] + Zinc [periplasm]. Zinc transport out via antiport (periplasm), encoded by k141_51_85 or k141_6_14 or (k141_6_14 and k141_92_45). MetaNetX MNXR105279.
- ATP [cytosol] + D-Carnitine [periplasm] + H2O [cytosol] → ADP [cytosol] + D-Carnitine [cytosol] + H+ [cytosol] + Phosphate [cytosol]. D-carnitine transport via ABC system (periplasm), encoded by k141_102_487 and k141_102_488 and k141_102_489. MetaNetX MNXR96902.
- D-Carnitine [cytosol] + L-Carnitine [periplasm] → D-Carnitine [periplasm] + L-Carnitine [cytosol]. L-carnitine/D-carnitine antiporter (periplasm), encoded by k141_45_67. MetaNetX MNXR96909.
- D-Carnitine [periplasm] + H+ [periplasm] → D-Carnitine [cytosol] + H+ [cytosol]. D-carnitine outward transport (H+ antiport), encoded by k141_66_53. MetaNetX MNXR96903.
- ATP [cytosol] + Chromate [periplasm] + H2O [cytosol] → ADP [cytosol] + Chromate [cytosol] + H+ [cytosol] + Phosphate [cytosol]. Chromate transport via ABC system (periplasm), encoded by k141_112_147 and k141_112_148 and k141_112_149 and k141_92_48. MetaNetX MNXR96912.
- Chromate [cytosol] + H+ [periplasm] → Chromate [periplasm] + H+ [cytosol]. Chromate transport out via proton antiport (cytoplasm to periplasm), no gene assigned. MetaNetX MNXR96913.
- ATP [cytosol] + L-Cysteine [cytosol] + H2O [cytosol] → ADP [cytosol] + L-Cysteine [periplasm] + H+ [cytosol] + Phosphate [cytosol]. L-cysteine export via ABC system (cytoplasm to periplasm) (EC 3.6.3.21), encoded by k141_113_21 and k141_113_22. Rhea 29783, 29784; MetaNetX MNXR97026.
- ATP [cytosol] + L-Cysteine [periplasm] + H2O [cytosol] → ADP [cytosol] + L-Cysteine [cytosol] + H+ [cytosol] + Phosphate [cytosol]. L-cysteine uptake via ABC system (periplasm) (EC 3.6.3.21), encoded by k141_42_55 and k141_42_57 and k141_42_58. Rhea 29783, 29784; MetaNetX MNXR97025.
- L-Cysteine [cytosol] → L-Cysteine [periplasm]. L-cysteine export via facilitated transport, encoded by k141_101_10 or k141_49_14. Rhea 29655, 29656; MetaNetX MNXR97029.
- D Arabinose [periplasm] + ATP [cytosol] + H2O [cytosol] → ADP [cytosol] + D Arabinose [cytosol] + H+ [cytosol] + Phosphate [cytosol]. D-arabinose transport via ABC system (periplasm), encoded by k141_42_71 and k141_42_72 and k141_42_73. MetaNetX MNXR95934.
- D Arabinose [cytosol] + H+ [periplasm] → D Arabinose [periplasm] + H+ [cytosol]. D-arabinose transport via proton antiport (periplasm), encoded by k141_49_19. MetaNetX MNXR97149.
- D Arabinose [periplasm] + H+ [periplasm] → D Arabinose [cytosol] + H+ [cytosol]. D-arabinose transport via proton symport (periplasm), encoded by k141_102_329. MetaNetX MNXR97148.
- Formate [periplasm] + H+ [periplasm] → Formate [cytosol] + H+ [cytosol]. Formate transport via proton symport (uptake only, periplasm), encoded by k141_112_226 or k141_112_96 or k141_113_37. MetaNetX MNXR99621.
- Formate [cytosol] → Formate [periplasm]. Formate transport via diffusion (cytoplasm to periplasm), encoded by k141_112_226 or k141_113_37. Rhea 29679, 29680; MetaNetX MNXR99620.
- Formate [cytosol] + Oxalate [periplasm] ⇌ Formate [periplasm] + Oxalate [cytosol]. Oxalate:Formate antiporter (periplasm), encoded by k141_93_56. MetaNetX MNXR102242.
- Glycine [periplasm] + H+ [periplasm] → Glycine [cytosol] + H+ [cytosol]. Glycine transport in via proton symport (periplasm), encoded by k141_104_4 or k141_42_171 or k141_56_2. Rhea 28899, 28900; MetaNetX MNXR100368.
- Glycine [cytosol] ⇌ Glycine [periplasm]. Glycine transport via facillitated diffusion, encoded by k141_92_58.
- Glycine [periplasm] + Sodium [periplasm] → Glycine [cytosol] + Sodium [cytosol]. Glycine transport in via sodium symport (periplasm), encoded by k141_45_35. MetaNetX MNXR100351.
- Guanosine [periplasm] + H+ [periplasm] → Guanosine [cytosol] + H+ [cytosol]. Guanosine transport in via proton symport (periplasm), encoded by k141_102_182. MetaNetX MNXR100434.
- Guanosine [cytosol] + H+ [periplasm] → Guanosine [periplasm] + H+ [cytosol]. Guanosine transport out via proton antiport (periplasm), encoded by k141_62_84.
- ATP [cytosol] + Reduced glutathione [cytosol] + H2O [cytosol] → ADP [cytosol] + Reduced glutathione [periplasm] + H+ [cytosol] + Phosphate [cytosol]. Glutathione export via ABC system (cytoplasm to periplasm), encoded by k141_123_45 or (k141_113_21 and k141_113_22). Rhea 29787, 29788; MetaNetX MNXR100447.
- ATP [cytosol] + Reduced glutathione [periplasm] + H2O [cytosol] → ADP [cytosol] + Reduced glutathione [cytosol] + H+ [cytosol] + Phosphate [cytosol]. Reduced glutathione via ABC system (periplasm), encoded by k141_59_57 and k141_59_58 and k141_59_59 and k141_59_60. Rhea 29787, 29788; MetaNetX MNXR100448.
- ATP [cytosol] + H2O [cytosol] + L-Isoleucine [periplasm] → ADP [cytosol] + H+ [cytosol] + L-Isoleucine [cytosol] + Phosphate [cytosol]. L-isoleucine transport via ABC system (periplasm), encoded by (k141_27_76 and k141_27_80 and k141_27_81 and k141_27_82) or (k141_77_2 and k141_77_3 and k141_77_4 and k141_77_5) or (k141_27_76 and k141_27_79 and k141_27_80 and k141_27_81 and k141_27_82) or (k141_27_78 and k141_27_79 and k141_27_80 and k141_27_81 and k141_27_82). Rhea 29819, 29820; MetaNetX MNXR100821.
- H+ [periplasm] + L-Isoleucine [cytosol] → H+ [cytosol] + L-Isoleucine [periplasm]. L-isoleucine transport out via proton antiport (periplasm), encoded by k141_66_22.
- H+ [periplasm] + L-Isoleucine [periplasm] → H+ [cytosol] + L-Isoleucine [cytosol]. L-isoleucine reversible transport via proton symport (periplasm), encoded by k141_123_96. MetaNetX MNXR100822.
- H+ [periplasm] + Inosine [periplasm] → H+ [cytosol] + Inosine [cytosol]. Inosine transport in via proton symport (periplasm), encoded by k141_102_182 or k141_112_128. Rhea 29963, 29964; MetaNetX MNXR100850.
- H+ [periplasm] + Inosine [cytosol] → H+ [cytosol] + Inosine [periplasm]. Inosine transport out via proton antiport (perisplasm), encoded by k141_62_84.
- H+ [periplasm] + Lactose [cytosol] → H+ [cytosol] + Lactose [periplasm]. Lactose transport via proton aniport (periplasm), encoded by k141_34_82 or k141_49_19. Rhea 28863, 28864; MetaNetX MNXR101026.
- H+ [periplasm] + Lactose [periplasm] → H+ [cytosol] + Lactose [cytosol]. Lactose transport via proton symport (periplasm), encoded by k141_98_10. Rhea 28867, 28868; MetaNetX MNXR101025.
- ATP [cytosol] + H2O [cytosol] + L-Leucine [periplasm] → ADP [cytosol] + H+ [cytosol] + L-Leucine [cytosol] + Phosphate [cytosol]. L-leucine transport via ABC system (periplasm), encoded by (k141_27_80 and k141_27_81 and k141_27_82) or (k141_27_76 and k141_27_80 and k141_27_81 and k141_27_82) or (k141_27_79 and k141_27_80 and k141_27_81 and k141_27_82) or (k141_77_2 and k141_77_3 and k141_77_4 and k141_77_5) or (k141_27_76 and k141_27_79 and k141_27_80 and k141_27_81 and k141_27_82) or (k141_27_78 and k141_27_79 and k141_27_80 and k141_27_81 and k141_27_82). Rhea 29807, 29808; MetaNetX MNXR101054.
- H+ [periplasm] + L-Leucine [cytosol] → H+ [cytosol] + L-Leucine [periplasm]. L-leucine transport out via proton antiport (periplasm), encoded by k141_42_174 or k141_66_22.
- H+ [periplasm] + L-Leucine [periplasm] → H+ [cytosol] + L-Leucine [cytosol]. L-leucine reversible transport via proton symport (periplasm), encoded by k141_123_96. MetaNetX MNXR101055.
- H+ [periplasm] + Melibiose [periplasm] → H+ [cytosol] + Melibiose [cytosol]. Melibiose transport in via symport (periplasm), encoded by k141_66_43 or k141_98_10. MetaNetX MNXR138587.
- H+ [periplasm] + Melibiose [cytosol] → H+ [cytosol] + Melibiose [periplasm]. Melibiose transport in via antiport (periplasm), encoded by k141_49_19. MetaNetX MNXR138588.
- ATP [cytosol] + H2O [cytosol] + L-Methionine [periplasm] → ADP [cytosol] + H+ [cytosol] + L-Methionine [cytosol] + Phosphate [cytosol]. L-methionine transport via ABC system (periplasm), encoded by (k141_45_221 and k141_45_222) or (k141_45_220 and k141_45_221 and k141_45_222) or (k141_77_2 and k141_77_3 and k141_77_4 and k141_77_5). Rhea 29779, 29780; MetaNetX MNXR101489.
- H+ [periplasm] + L-Methionine [cytosol] → H+ [cytosol] + L-Methionine [periplasm]. L-methionine tranport out via proton antiport (periplasm), encoded by k141_42_174 or k141_66_22.
- Manganese [cytosol] → Manganese [periplasm]. Manganese transport in via permease (no H+), encoded by k141_42_149.
- H+ [periplasm] + Manganese [periplasm] → H+ [cytosol] + Manganese [cytosol]. Manganese (Mn+2) transport in via proton symport (periplasm), encoded by k141_112_127 or (k141_16_6 and k141_16_7 and k141_16_8). Rhea 29007, 29008; MetaNetX MNXR101681.
- ATP [cytosol] + H2O [cytosol] + Protoheme [periplasm] → ADP [cytosol] + H+ [cytosol] + Protoheme [cytosol] + Phosphate [cytosol]. Protoheme transport via ABC system  periplasm to cytosol, encoded by k141_27_13 and k141_27_14 and k141_27_18.
- ATP [cytosol] + H2O [cytosol] + Protoheme [cytosol] → ADP [cytosol] + H+ [cytosol] + Protoheme [periplasm] + Phosphate [cytosol]. Protoheme transport via ABC system (periplasm) (EC 3.6.3.41), encoded by (k141_34_52 and k141_34_53 and k141_34_54) or (k141_34_52 and k141_34_53 and k141_34_54 and k141_34_55 and k141_34_56). Rhea 19261, 19262; MetaNetX MNXR102624.
- H+ [periplasm] + L-Phenylalanine [periplasm] → H+ [cytosol] + L-Phenylalanine [cytosol]. L-phenylalanine reversible transport via proton symport (periplasm), encoded by k141_24_24 or k141_27_62 or k141_45_135 or k141_6_15. Rhea 28923, 28924; MetaNetX MNXR102635.
- L-Phenylalanine [cytosol] → L-Phenylalanine [periplasm]. L-phenylalanine transport out (periplasm), encoded by k141_24_24.
- H+ [periplasm] + L-Serine [periplasm] → H+ [cytosol] + L-Serine [cytosol]. L-serine reversible transport via proton symport (periplasm), encoded by k141_102_13 or k141_102_372. Rhea 28887, 28888; MetaNetX MNXR104352.
- L-Serine [cytosol] → L-Serine [periplasm]. L-serine export via facilitated transport, encoded by k141_49_14.
- Sodium [periplasm] + L-Serine [periplasm] → Sodium [cytosol] + L-Serine [cytosol]. L-serine via sodium symport (periplasm), encoded by k141_102_38. Rhea 29575, 29576; MetaNetX MNXR104346.
- ATP [cytosol] + H2O [cytosol] + Spermidine [periplasm] → ADP [cytosol] + H+ [cytosol] + Phosphate [cytosol] + Spermidine [cytosol]. Spermidine transport via ABC system (periplasm) (EC 3.6.3.31), encoded by (k141_59_31 and k141_74_100) or (k141_95_37 and k141_95_38) or (k141_95_37 and k141_95_38 and k141_95_40) or (k141_74_100 and k141_74_97 and k141_74_98 and k141_74_99) or (k141_95_37 and k141_95_38 and k141_95_39 and k141_95_40). Rhea 29999, 30000; MetaNetX MNXR104494.
- H+ [periplasm] + Spermidine [cytosol] → H+ [cytosol] + Spermidine [periplasm]. Spermidine transport out via proton antiport (periplasm), encoded by k141_42_370 and k141_42_371. Rhea 28735, 28736; MetaNetX MNXR104497.
- ATP [cytosol] + H2O [cytosol] + L-Threonine [periplasm] → ADP [cytosol] + H+ [cytosol] + Phosphate [cytosol] + L-Threonine [cytosol]. L-threonine transport via ABC system (periplasm), encoded by (k141_27_76 and k141_27_79 and k141_27_80 and k141_27_81 and k141_27_82) or (k141_27_78 and k141_27_79 and k141_27_80 and k141_27_81 and k141_27_82). MetaNetX MNXR104849.
- H+ [periplasm] + L-Threonine [cytosol] → H+ [cytosol] + L-Threonine [periplasm]. L-threonine efflux transport via proton antiport (periplasm), encoded by k141_59_79 or k141_73_26. Rhea 28995, 28996; MetaNetX MNXR104851.
- H+ [periplasm] + L-Threonine [periplasm] → H+ [cytosol] + L-Threonine [cytosol]. L-threonine reversible transport via proton symport (periplasm), encoded by k141_102_13. Rhea 28883, 28884; MetaNetX MNXR104850.
- Sodium [periplasm] + L-Threonine [periplasm] → Sodium [cytosol] + L-Threonine [cytosol]. L-threonine  via sodium symport (periplasm), encoded by k141_102_38. MetaNetX MNXR104842.
- H+ [periplasm] + L-Tryptophan [periplasm] → H+ [cytosol] + L-Tryptophan [cytosol]. L-tryptophan reversible transport via proton symport (periplasm), encoded by k141_24_24 or k141_27_62 or k141_45_135 or k141_76_47 or k141_77_105. Rhea 28879, 28880; MetaNetX MNXR104950.
- L-Tryptophan [cytosol] → L-Tryptophan [periplasm]. L-tryptophan transport out (periplasm), encoded by k141_24_24.
- H+ [periplasm] + L-Tyrosine [periplasm] → H+ [cytosol] + L-Tyrosine [cytosol]. L-tyrosine reversible transport via proton symport (periplasm), encoded by k141_24_24 or k141_27_62 or k141_42_65 or k141_45_135 or k141_6_15. Rhea 28875, 28876; MetaNetX MNXR105003.
- L-Tyrosine [cytosol] → L-Tyrosine [periplasm]. L-tyrosine transport out (periplasm), encoded by k141_24_24.
- ATP [cytosol] + H2O [cytosol] + L-Valine [periplasm] → ADP [cytosol] + H+ [cytosol] + Phosphate [cytosol] + L-Valine [cytosol]. L-valine transport via ABC system (periplasm), encoded by (k141_27_76 and k141_27_80 and k141_27_81 and k141_27_82) or (k141_77_2 and k141_77_3 and k141_77_4 and k141_77_5) or (k141_27_76 and k141_27_79 and k141_27_80 and k141_27_81 and k141_27_82) or (k141_27_78 and k141_27_79 and k141_27_80 and k141_27_81 and k141_27_82). Rhea 29803, 29804; MetaNetX MNXR105187.
- H+ [periplasm] + L-Valine [cytosol] → H+ [cytosol] + L-Valine [periplasm]. L-valine transport out via proton antiport (periplasm), encoded by k141_66_22 or (k141_102_484 and k141_102_485).
- H+ [periplasm] + L-Valine [periplasm] → H+ [cytosol] + L-Valine [cytosol]. L-valine reversible transport via proton symport (periplasm), encoded by k141_123_96 or (k141_102_484 and k141_102_485). MetaNetX MNXR105188.

Subsystem: Transport, Inner Membrane